Nucleotide salvage pathway in Cutibacterium acnes HL037PA1
Subsystem of AGORA2 Cutibacterium acnes HL037PA1, a genome-scale metabolic model of Cutibacterium acnes HL037PA1, version 2.01. It holds 4 reactions and 7 genes.

- Adenine + 5-Phospho-alpha-D-ribose 1-diphosphate -> AMP + Diphosphate in the cytosol. Adenine Phosphoribosyltransferase (EC 2.4.2.7, 2.4.2.8), encoded by HMPREF9620_RS01165 or WP_002517735.1.
- Guanine + 5-Phospho-alpha-D-ribose 1-diphosphate -> GMP + Diphosphate in the cytosol. Guanine Phosphoribosyltransferase (EC 2.4.2.22, 2.4.2.7, 2.4.2.8), encoded by HMPREF9620_RS08560 or HMPREF9620_RS03695.
- Hypoxanthine + 5-Phospho-alpha-D-ribose 1-diphosphate -> IMP + Diphosphate in the cytosol. Hypoxanthine Phosphoribosyltransferase (Hypoxanthine) (EC 2.4.2.8), encoded by HMPREF9620_RS08560.
- 5-Phospho-alpha-D-ribose 1-diphosphate + uracil -> Diphosphate + UMP in the cytosol. uracil phosphoribosyltransferase (EC 2.4.2.9), encoded by HMPREF9620_RS01995 and (WP_002514629.1 or HMPREF9620_RS06080 or HMPREF9620_RS01995).